model (jonovik/memote-salarecon-7): Reactions with no subsystem
Organism: Salmo salar
20 reactions and 39 genes.

- Citrate → Isocitrate in the mitochondria. citrate hydroxymutase (EC 4.2.1.3), encoded by aco1 or LOC106589533 or LOC106609344 or LOC106601239 or LOC106607160. KEGG R01324.
- Dihydrolipoamide + NAD ⇌ Lipoamide + NADH + H+ in the mitochondria. dihydrolipoyl dehydrogenase, mitochondrial-like (EC 1.8.1.4), encoded by gsr or LOC106584548 or LOC106561021. KEGG R08550.
- S-Adenosyl-L-methionine + dCTP → S-Adenosyl-L-homocysteine + dCTP-CH3 + H+ in the nucleus. DNA (cytosine-5)-methyltransferase (EC 2.1.1.37), encoded by LOC100380772 or LOC106566801 or LOC106566802 or LOC106567215 or LOC106570983 or LOC106572254 or LOC106572465 or LOC106570983 or LOC106570983 or LOC106570983 or LOC106603656 or LOC106607210 or LOC106611330. KEGG R00380.
- 280.54 dATP + 21.946 dCTP-CH3 + 197.514 dCTP + 219.46 dGTP + 280.54 dTTP ⇌ DNA + 999 Pyrophosphate + 1998 H+ in the nucleus. DNA_pol, no gene assigned.
- S-Adenosyl-L-methionine + Tetrahydrofolate → 5-Methyltetrahydrofolate + S-Adenosyl-L-homocysteine + H+ in the cytosol. DNA demythelation, no gene assigned.
- 20 CoA + FA → 20 Acetyl-CoA in the mitochondria. FA_oxidation, no gene assigned.
- 20 Acetyl-CoA → 20 CoA + FA in the cytosol. FA_synthsis, no gene assigned.
- FADH2 + NAD ⇌ FAD + NADH + H+ in the mitochondria. FADH2:NAD+ oxidoreductase (EC 1.5.1.37), no gene assigned. KEGG R09748.
- 3-Sulfinylpyruvate + H2O → Pyruvate + Sulfite + 2 H+ in the cytosol. spontaneous reaction (EC 1.13.1.-), no gene assigned.
- ATP + D-Fructose → ADP + beta-D-Fructose_6-phosphate + H+ in the cytosol. hexokinase I (EC 2.7.1.1), encoded by LOC106564733 or LOC106568009 or LOC106580495 or hk2 or LOC106587516 or LOC106589825 or hk1 or hkdc1. KEGG R00760.
- 5'-Methylthioadenosine + ATP + H2O + L-Glutamine + O2 → 2-Oxoglutaramate + ADP + Adenine + Formate + L-Methionine + Orthophosphate + 3 H+ in the cytosol. S-Methyl-5'-thioadenosine degradation + S-methyl-5-thio-alfa-D-ribose 1-phosphate degradation, no gene assigned.
- 1664.73 ATP + 27.545 Glycine + 1664.73 H2O + 43.575 L-Alanine + 15.295 L-Arginine + 9.695 L-Asparagine + 28.21 L-Aspartate + 0.665 L-Cysteine + 28.7 L-Glutamate + 9.975 L-Glutamine + 6.265 L-Histidine + 18.34 L-Isoleucine + 28.105 L-Leucine + 27.16 L-Lysine + 4.83 L-Methionine + 12.74 L-Phenylalanine + 15.68 L-Proline + 17.57 L-Serine + 18.13 L-Threonine + 2.66 L-Tryptophan + 9.695 L-Tyrosine + 25.165 L-Valine ⇌ 1664.73 ADP + 1664.73 Orthophosphate + Protein_cyt + 1664.73 H+ in the cytosol. Protein_pol, no gene assigned.
- 0.736323 DNA + 4.61767 Glycogen + 81.9372 Protein_cyt + 6.70114 Putrescine + 0.272767 RNA + 4.5346 Spermidine + 1.20034 Spermine ⇌ in the cytosol. Biomass_pol, no gene assigned.
- L-Phenylalanine + O2 + Tetrahydrobiopterin → 4a-Hydroxytetrahydrobiopterin + L-Tyrosine in the cytosol. phenylalanine-4-hydroxylase (EC 1.14.16.1), encoded by LOC106576281 or LOC106609449. KEGG R07211.
- 4a-Hydroxytetrahydrobiopterin → 6,7-Dihydrobiopterin + H2O in the cytosol. pterin-4 alpha-carbinolamine dehydratase (EC 4.2.1.96), encoded by pcbd2 or phs or pcbd1. KEGG R04734.
- IDP + Phosphoenolpyruvate + H+ → ITP + Pyruvate in the cytosol. pyruvate kinase (EC 2.7.1.40), encoded by kpyk or pk or LOC106573729 or LOC106574626 or LOC106587214 or LOC106573729 or LOC106573729 or LOC106574626. KEGG R00724.
- D-Ribulose_5-phosphate ⇌ D-Ribose_5-phosphate in the cytosol. ribose-5-phosphate isomerase-like (EC 5.3.1.6), encoded by LOC106600683 or LOC106599499 or rpia or rpia or LOC106600683.
- ATP [cytosol] + H2O [cytosol] + 2 K [extracellular space] + 3 Na [cytosol] → ADP [cytosol] + 2 K [cytosol] + 3 Na [extracellular space] + Orthophosphate [cytosol] + H+ [cytosol]. [100136390, 100380633, 106569580, 106569974, 106574724, 106575572, 106583316, 106588414, 106596139, 106596208, 106597561, 106600489, 106602157, 106602248, 106605102, 106610479], no gene assigned.
- 600 UDPglucose ⇌ Glycogen + 599 UDP in the cytosol. Glycogen_pol, no gene assigned.
- 744.918 ATP + 759.691 CTP + 424.792 GTP + 689.599 UTP ⇌ 2618 Pyrophosphate + RNA + 5236 H+ in the cytosol. RNA_pol, no gene assigned.